Lipopolysaccharide/O-antigen Biosynthesis in Synechococcus elongatus PCC 7942 = FACHB-805
Subsystem of syneco_acetate_bofdat (SBGlab/GEM-Synechococcus-elongatus-PCC-7942-iMS837), a genome-scale metabolic model of Synechococcus elongatus PCC 7942 = FACHB-805. It holds 12 reactions and 21 genes.
The model file names no subsystems; reactions are grouped by the subsystem or pathway that their identifiers have in BiGG, VMH, KEGG or MetaCyc, so a group may be only a fragment of its pathway.

1. UDP-N-acetylglucosamine acyltransferase (Synechococcus elongatus 7942)
   (3R)-3-Hydroxypalmitoyl-[acyl-carrier protein] + UDP-N-acetyl-D-glucosamine => Acyl-carrier protein + UDP-3-O-(3-hydroxyhexadecanoyl)-N-acetylglucosamine  (cytosol)
   Genes: Synpcc7942_0931 or Synpcc7942_2371

2. UDP-3-O-acetylglucosamine deacetylase (Synechococcus elongatus 7942)
   H2O + UDP-3-O-(3-hydroxyhexadecanoyl)-N-acetylglucosamine => Acetate + UDP-3-O-(3-hydroxyhexadecanoyl)-D-glucosamine  (cytosol)
   Genes: Synpcc7942_0929

3. UDP-3-O-(3-hydroxypalmitoyl)glucosamine acyltransferase (Synechococcus elongatus 7942)
   (3R)-3-Hydroxypalmitoyl-[acyl-carrier protein] + UDP-3-O-(3-hydroxyhexadecanoyl)-D-glucosamine => Acyl-carrier protein + H+ + UDP-2,3-bis(3-hydroxyhexadecanoyl)glucosamine  (cytosol)
   Genes: Synpcc7942_1449

4. Lipid A disaccaride synthase (Synechococcus elongatus 7942)
   2,3-Bis(3-hydroxyhexadecanoyl)-beta-D-glucosaminyl 1-phosphate + UDP-2,3-bis(3-hydroxyhexadecanoyl)glucosamine => H+ + Lipid A Disaccharide (cyanobacterial) + UDP  (cytosol)
   Genes: Synpcc7942_0932 and Synpcc7942_1378

5. UDP-sugar hydrolase (Synechococcus elongatus 7942)
   H2O + UDP-2,3-bis(3-hydroxyhexadecanoyl)glucosamine => 2 H+ + 2,3-Bis(3-hydroxyhexadecanoyl)-beta-D-glucosaminyl 1-phosphate + UMP  (cytosol)

6. UDP-N-acetyl-D-mannosamine transferase
   UDP-N-acetyl-D-mannosamine + Undecaprenyl diphospho N-acetyl-glucosamine => H+ + UDP + Undecaprenyl-diphospho-N-acetylglucosamine-N-acetylmannosamine  (cytosol)
   Genes: Synpcc7942_1651

7. Inner core lipid A biosynthesis
   0.3128 GDP-L-fucose + 0.0865 KDO-lipid IV A (Synechococcus elongatus 7942) + 0.0558 Undecaprenyl-diphospho-N-acetylglucosamine-N-acetylmannosamine => 0.3128 GDP + Inner core oligosaccharide lipid A (Synechococcus elongatus 7942) + 0.0558 di-trans,poly-cis-Undecaprenyl diphosphate  (cytosol)
   Genes: Synpcc7942_2339 and Synpcc7942_1884 and Synpcc7942_2025 and Synpcc7942_2026 and Synpcc7942_2027 and Synpcc7942_2028

8. Inner core lipid A transport (periplasm)
   ATP [cytosol] + H2O [cytosol] + Inner core oligosaccharide lipid A (Synechococcus elongatus 7942) [cytosol] => ADP [cytosol] + H+ [cytosol] + Inner core oligosaccharide lipid A (Synechococcus elongatus 7942) [periplasm] + Orthophosphate [cytosol]
   Genes: Synpcc7942_0082

9. O-antigen ligation (periplasm)
   Inner core oligosaccharide lipid A (Synechococcus elongatus 7942) + O-antigen oligosaccharide (Synechococcus elongatus 7942) => O-antigen bound to core oligosaccharide lipid A (Synechococcus elongatus 7942) + H2O  (periplasm)
   Genes: Synpcc7942_1244 and Synpcc7942_1126

10. O-antigen LPS transport (extracellular)
   ATP [cytosol] + O-antigen bound to core oligosaccharide lipid A (Synechococcus elongatus 7942) [periplasm] + H2O [cytosol] => ADP [cytosol] + O-antigen bound to core oligosaccharide lipid A (Synechococcus elongatus 7942) [extracellular space] + H+ [cytosol] + Orthophosphate [cytosol]

11. O-antigen synthesis (Synechococcus elongatus 7942)
   2.2481 GDP-mannose + 0.0999 UDP-glucose + 0.2775 UDP-D-galactose => 2.2481 GDP + 2.6255 H+ + O-antigen oligosaccharide (Synechococcus elongatus 7942) + 0.3774 UDP  (cytosol)
   Genes: Synpcc7942_0281 and Synpcc7942_1901 and Synpcc7942_1902 and Synpcc7942_1903 and Synpcc7942_1887

12. O-antigen transport (periplasm)
   ATP [cytosol] + H2O [cytosol] + O-antigen oligosaccharide (Synechococcus elongatus 7942) [cytosol] => ADP [cytosol] + H+ [cytosol] + O-antigen oligosaccharide (Synechococcus elongatus 7942) [periplasm] + Orthophosphate [cytosol]
   Genes: Synpcc7942_1244 and Synpcc7942_1126